A KEGG organism pathway
Organism: Ignatzschineria rhizosphaerae (Prokaryotes > Bacteria > other Gammaproteobacteria > Ignatzschineria)
Projected from a reference pathway through KEGG orthologs, so not all of it need apply to this organism.
Only part of this genome's gene assignments is listed here. (part 1 of 5)

Reaction sequence 1:
1. Acetyl-[acyl-carrier protein] + Malonyl-[acyl-carrier protein] <=> Acetoacetyl-[acp]. Acetyl-[acyl-carrier protein] + Malonyl-[acyl-carrier protein] <=> Acetoacetyl-[acp] + CO2 + Acyl-carrier protein (R04355, EC 2.3.1.179, 2.3.1.41). Catalysed by 3-oxoacyl-[acyl-carrier-protein] synthase I: fabB (MMG00_07465); 3-oxoacyl-[acyl-carrier-protein] synthase II: fabF (MMG00_01175).
2. Acetoacetyl-[acp] <=> (3R)-3-Hydroxybutanoyl-[acyl-carrier protein]. (3R)-3-Hydroxybutanoyl-[acyl-carrier protein] + NADP+ <=> Acetoacetyl-[acp] + NADPH + H+ (R04533, EC 1.1.1.100). Catalysed by 3-oxoacyl-[acyl-carrier protein] reductase: fabG (MMG00_01165), MMG00_03390, MMG00_09390, fabG (MMG00_11910).
3. (3R)-3-Hydroxybutanoyl-[acyl-carrier protein] <=> But-2-enoyl-[acyl-carrier protein]. (3R)-3-Hydroxybutanoyl-[acyl-carrier protein] <=> But-2-enoyl-[acyl-carrier protein] + H2O (R04428, EC 4.2.1.59). Catalysed by 3-hydroxyacyl-[acyl-carrier protein] dehydratase / trans-2-decenoyl-[acyl-carrier protein] isomerase: fabA (MMG00_07460); 3-hydroxyacyl-[acyl-carrier-protein] dehydratase: fabZ (MMG00_07970).
4. But-2-enoyl-[acyl-carrier protein] <=> Butyryl-[acp]. Butyryl-[acp] + NAD+ <=> But-2-enoyl-[acyl-carrier protein] + NADH + H+ (R04429, EC 1.3.1.9). Catalysed by enoyl-[acyl-carrier protein] reductase I: MMG00_13620. Alternatively: Butyryl-[acp] + NADP+ <=> But-2-enoyl-[acyl-carrier protein] + NADPH + H+ (R04430, EC 1.3.1.10). Catalysed by enoyl-[acyl-carrier protein] reductase I: MMG00_13620.
5. Butyryl-[acp] + Malonyl-[acyl-carrier protein] <=> 3-Oxohexanoyl-[acp]. Butyryl-[acp] + Malonyl-[acyl-carrier protein] <=> 3-Oxohexanoyl-[acp] + CO2 + Acyl-carrier protein (R04952, EC 2.3.1.179, 2.3.1.41). Catalysed by 3-oxoacyl-[acyl-carrier-protein] synthase I: fabB; 3-oxoacyl-[acyl-carrier-protein] synthase II: fabF.
6. 3-Oxohexanoyl-[acp] <=> (3R)-3-Hydroxyhexanoyl-[acyl-carrier protein]. (3R)-3-Hydroxyhexanoyl-[acyl-carrier protein] + NADP+ <=> 3-Oxohexanoyl-[acp] + NADPH + H+ (R04953, EC 1.1.1.100). Catalysed by 3-oxoacyl-[acyl-carrier protein] reductase: fabG, MMG00_03390, MMG00_09390.
7. (3R)-3-Hydroxyhexanoyl-[acyl-carrier protein] <=> trans-Hex-2-enoyl-[acp]. (3R)-3-Hydroxyhexanoyl-[acyl-carrier protein] <=> trans-Hex-2-enoyl-[acp] + H2O (R04954, EC 4.2.1.59). Catalysed by 3-hydroxyacyl-[acyl-carrier protein] dehydratase / trans-2-decenoyl-[acyl-carrier protein] isomerase: fabA; 3-hydroxyacyl-[acyl-carrier-protein] dehydratase: fabZ.
8. trans-Hex-2-enoyl-[acp] <=> Hexanoyl-[acp]. Hexanoyl-[acp] + NAD+ <=> trans-Hex-2-enoyl-[acp] + NADH + H+ (R04955, EC 1.3.1.9). Catalysed by enoyl-[acyl-carrier protein] reductase I: MMG00_13620. Alternatively: Hexanoyl-[acp] + NADP+ <=> trans-Hex-2-enoyl-[acp] + NADPH + H+ (R04956, EC 1.3.1.10). Catalysed by enoyl-[acyl-carrier protein] reductase I: MMG00_13620.
9. Hexanoyl-[acp] + Malonyl-[acyl-carrier protein] <=> 3-Oxooctanoyl-[acp]. Hexanoyl-[acp] + Malonyl-[acyl-carrier protein] <=> 3-Oxooctanoyl-[acp] + CO2 + Acyl-carrier protein (R04957, EC 2.3.1.179, 2.3.1.41). Catalysed by 3-oxoacyl-[acyl-carrier-protein] synthase I: fabB; 3-oxoacyl-[acyl-carrier-protein] synthase II: fabF.
10. 3-Oxooctanoyl-[acp] <=> (3R)-3-Hydroxyoctanoyl-[acyl-carrier protein]. (3R)-3-Hydroxyoctanoyl-[acyl-carrier protein] + NADP+ <=> 3-Oxooctanoyl-[acp] + NADPH + H+ (R04536, EC 1.1.1.100). Catalysed by 3-oxoacyl-[acyl-carrier protein] reductase: fabG, MMG00_03390, MMG00_09390.
11. (3R)-3-Hydroxyoctanoyl-[acyl-carrier protein] <=> trans-Oct-2-enoyl-[acp]. (3R)-3-Hydroxyoctanoyl-[acyl-carrier protein] <=> trans-Oct-2-enoyl-[acp] + H2O (R04537, EC 4.2.1.59). Catalysed by 3-hydroxyacyl-[acyl-carrier protein] dehydratase / trans-2-decenoyl-[acyl-carrier protein] isomerase: fabA; 3-hydroxyacyl-[acyl-carrier-protein] dehydratase: fabZ.
12. trans-Oct-2-enoyl-[acp] <=> Octanoyl-[acp]. Octanoyl-[acp] + NAD+ <=> trans-Oct-2-enoyl-[acp] + NADH + H+ (R04958, EC 1.3.1.9). Catalysed by enoyl-[acyl-carrier protein] reductase I: MMG00_13620. Alternatively: Octanoyl-[acp] + NADP+ <=> trans-Oct-2-enoyl-[acp] + NADPH + H+ (R04959, EC 1.3.1.10). Catalysed by enoyl-[acyl-carrier protein] reductase I: MMG00_13620.
13. Octanoyl-[acp] + Malonyl-[acyl-carrier protein] <=> 3-Oxodecanoyl-[acp]. Octanoyl-[acp] + Malonyl-[acyl-carrier protein] <=> 3-Oxodecanoyl-[acp] + CO2 + Acyl-carrier protein (R04960, EC 2.3.1.179, 2.3.1.41). Catalysed by 3-oxoacyl-[acyl-carrier-protein] synthase I: fabB; 3-oxoacyl-[acyl-carrier-protein] synthase II: fabF.
14. 3-Oxodecanoyl-[acp] <=> (3R)-3-Hydroxydecanoyl-[acyl-carrier protein]. (3R)-3-Hydroxydecanoyl-[acyl-carrier protein] + NADP+ <=> 3-Oxodecanoyl-[acp] + NADPH (R04534, EC 1.1.1.100). Catalysed by 3-oxoacyl-[acyl-carrier protein] reductase: fabG, MMG00_03390, MMG00_09390.
15. (3R)-3-Hydroxydecanoyl-[acyl-carrier protein] <=> trans-Dec-2-enoyl-[acp]. (3R)-3-Hydroxydecanoyl-[acyl-carrier protein] <=> trans-Dec-2-enoyl-[acp] + H2O (R04535, EC 4.2.1.59). Catalysed by 3-hydroxyacyl-[acyl-carrier protein] dehydratase / trans-2-decenoyl-[acyl-carrier protein] isomerase: fabA; 3-hydroxyacyl-[acyl-carrier-protein] dehydratase: fabZ.
16. trans-Dec-2-enoyl-[acp] <=> Decanoyl-[acp]. Decanoyl-[acp] + NAD+ <=> trans-Dec-2-enoyl-[acp] + NADH + H+ (R04961, EC 1.3.1.9). Catalysed by enoyl-[acyl-carrier protein] reductase I: MMG00_13620. Alternatively: Decanoyl-[acp] + NADP+ <=> trans-Dec-2-enoyl-[acp] + NADPH + H+ (R04962, EC 1.3.1.10). Catalysed by enoyl-[acyl-carrier protein] reductase I: MMG00_13620.
17. Decanoyl-[acp] + Malonyl-[acyl-carrier protein] <=> 3-Oxododecanoyl-[acp]. Decanoyl-[acp] + Malonyl-[acyl-carrier protein] <=> 3-Oxododecanoyl-[acp] + CO2 + Acyl-carrier protein (R04963, EC 2.3.1.179, 2.3.1.41). Catalysed by 3-oxoacyl-[acyl-carrier-protein] synthase I: fabB; 3-oxoacyl-[acyl-carrier-protein] synthase II: fabF.
18. 3-Oxododecanoyl-[acp] <=> (3R)-3-Hydroxydodecanoyl-[acyl-carrier protein]. (3R)-3-Hydroxydodecanoyl-[acyl-carrier protein] + NADP+ <=> 3-Oxododecanoyl-[acp] + NADPH + H+ (R04964, EC 1.1.1.100). Catalysed by 3-oxoacyl-[acyl-carrier protein] reductase: fabG, MMG00_03390, MMG00_09390.
19. (3R)-3-Hydroxydodecanoyl-[acyl-carrier protein] <=> trans-Dodec-2-enoyl-[acp]. (3R)-3-Hydroxydodecanoyl-[acyl-carrier protein] <=> trans-Dodec-2-enoyl-[acp] + H2O (R04965, EC 4.2.1.59). Catalysed by 3-hydroxyacyl-[acyl-carrier protein] dehydratase / trans-2-decenoyl-[acyl-carrier protein] isomerase: fabA; 3-hydroxyacyl-[acyl-carrier-protein] dehydratase: fabZ.
20. trans-Dodec-2-enoyl-[acp] <=> Dodecanoyl-[acyl-carrier protein]. Dodecanoyl-[acyl-carrier protein] + NAD+ <=> trans-Dodec-2-enoyl-[acp] + NADH + H+ (R04724, EC 1.3.1.9). Catalysed by enoyl-[acyl-carrier protein] reductase I: MMG00_13620. Alternatively: Dodecanoyl-[acyl-carrier protein] + NADP+ <=> trans-Dodec-2-enoyl-[acp] + NADPH + H+ (R04725, EC 1.3.1.10). Catalysed by enoyl-[acyl-carrier protein] reductase I: MMG00_13620.
21. Dodecanoyl-[acyl-carrier protein] + Malonyl-[acyl-carrier protein] <=> 3-Oxotetradecanoyl-[acp]. Dodecanoyl-[acyl-carrier protein] + Malonyl-[acyl-carrier protein] <=> 3-Oxotetradecanoyl-[acp] + CO2 + Acyl-carrier protein (R04726, EC 2.3.1.179, 2.3.1.41). Catalysed by 3-oxoacyl-[acyl-carrier-protein] synthase I: fabB; 3-oxoacyl-[acyl-carrier-protein] synthase II: fabF.
22. 3-Oxotetradecanoyl-[acp] <=> (3R)-3-Hydroxytetradecanoyl-[acyl-carrier protein]. (3R)-3-Hydroxytetradecanoyl-[acyl-carrier protein] + NADP+ <=> 3-Oxotetradecanoyl-[acp] + NADPH + H+ (R04566, EC 1.1.1.100). Catalysed by 3-oxoacyl-[acyl-carrier protein] reductase: fabG, MMG00_03390, MMG00_09390.
23. (3R)-3-Hydroxytetradecanoyl-[acyl-carrier protein] <=> trans-Tetradec-2-enoyl-[acp]. (3R)-3-Hydroxytetradecanoyl-[acyl-carrier protein] <=> trans-Tetradec-2-enoyl-[acp] + H2O (R04568, EC 4.2.1.59). Catalysed by 3-hydroxyacyl-[acyl-carrier protein] dehydratase / trans-2-decenoyl-[acyl-carrier protein] isomerase: fabA; 3-hydroxyacyl-[acyl-carrier-protein] dehydratase: fabZ.
24. trans-Tetradec-2-enoyl-[acp] <=> Tetradecanoyl-[acp]. Tetradecanoyl-[acp] + NAD+ <=> trans-Tetradec-2-enoyl-[acp] + NADH + H+ (R04966, EC 1.3.1.9). Catalysed by enoyl-[acyl-carrier protein] reductase I: MMG00_13620. Alternatively: Tetradecanoyl-[acp] + NADP+ <=> trans-Tetradec-2-enoyl-[acp] + NADPH + H+ (R04967, EC 1.3.1.10). Catalysed by enoyl-[acyl-carrier protein] reductase I: MMG00_13620.
25. Tetradecanoyl-[acp] + Malonyl-[acyl-carrier protein] <=> 3-Oxohexadecanoyl-[acp]. Tetradecanoyl-[acp] + Malonyl-[acyl-carrier protein] <=> 3-Oxohexadecanoyl-[acp] + CO2 + Acyl-carrier protein (R04968, EC 2.3.1.179, 2.3.1.41). Catalysed by 3-oxoacyl-[acyl-carrier-protein] synthase I: fabB; 3-oxoacyl-[acyl-carrier-protein] synthase II: fabF.
26. 3-Oxohexadecanoyl-[acp] <=> (3R)-3-Hydroxypalmitoyl-[acyl-carrier protein]. (3R)-3-Hydroxypalmitoyl-[acyl-carrier protein] + NADP+ <=> 3-Oxohexadecanoyl-[acp] + NADPH + H+ (R04543, EC 1.1.1.100). Catalysed by 3-oxoacyl-[acyl-carrier protein] reductase: fabG, MMG00_03390, MMG00_09390.
27. (3R)-3-Hydroxypalmitoyl-[acyl-carrier protein] <=> trans-Hexadec-2-enoyl-[acp]. (3R)-3-Hydroxypalmitoyl-[acyl-carrier protein] <=> trans-Hexadec-2-enoyl-[acp] + H2O (R04544, EC 4.2.1.59). Catalysed by 3-hydroxyacyl-[acyl-carrier protein] dehydratase / trans-2-decenoyl-[acyl-carrier protein] isomerase: fabA; 3-hydroxyacyl-[acyl-carrier-protein] dehydratase: fabZ.
28. trans-Hexadec-2-enoyl-[acp] <=> Hexadecanoyl-[acp]. Hexadecanoyl-[acp] + NAD+ <=> trans-Hexadec-2-enoyl-[acp] + NADH + H+ (R04969, EC 1.3.1.9). Catalysed by enoyl-[acyl-carrier protein] reductase I: MMG00_13620. Alternatively: Hexadecanoyl-[acp] + NADP+ <=> trans-Hexadec-2-enoyl-[acp] + NADPH + H+ (R04970, EC 1.3.1.10). Catalysed by enoyl-[acyl-carrier protein] reductase I: MMG00_13620.

Reaction sequence 2:
1. Acetyl-CoA + Oxaloacetate <=> Citrate. Citrate + CoA <=> Acetyl-CoA + H2O + Oxaloacetate (R00351, EC 2.3.3.1, 2.3.3.5). Catalysed by citrate synthase: MMG00_11615; 2-methylcitrate synthase: prpC (MMG00_11460).
2. Citrate <=> Isocitrate. Citrate <=> cis-Aconitate + H2O (R01325, EC 4.2.1.3). Catalysed by aconitate hydratase: acnA (MMG00_04835). Then: Isocitrate <=> cis-Aconitate + H2O (R01900, EC 4.2.1.3). Catalysed by aconitate hydratase: acnA. Alternatively: Citrate <=> Isocitrate (R01324, EC 4.2.1.3). Catalysed by aconitate hydratase: acnA.
3. Isocitrate <=> 2-Oxoglutarate. Isocitrate + NADP+ <=> Oxalosuccinate + NADPH + H+ (R01899, EC 1.1.1.42). Catalysed by isocitrate dehydrogenase: MMG00_06110, icd (MMG00_11385). Then: Oxalosuccinate <=> 2-Oxoglutarate + CO2 (R00268, EC 1.1.1.42). Catalysed by isocitrate dehydrogenase: MMG00_06110, icd. Alternatively: Isocitrate + NADP+ <=> 2-Oxoglutarate + CO2 + NADPH + H+ (R00267, EC 1.1.1.42). Catalysed by isocitrate dehydrogenase: MMG00_06110, icd.
4. 2-Oxoglutarate + Enzyme N6-(lipoyl)lysine => [Dihydrolipoyllysine-residue succinyltransferase] S-succinyldihydrolipoyllysine. 2-Oxoglutarate + Thiamin diphosphate <=> 3-Carboxy-1-hydroxypropyl-ThPP + CO2 (R00621, EC 1.2.4.2). Catalysed by 2-oxoglutarate dehydrogenase E1 component: MMG00_10060. Then: 3-Carboxy-1-hydroxypropyl-ThPP + Enzyme N6-(lipoyl)lysine <=> [Dihydrolipoyllysine-residue succinyltransferase] S-succinyldihydrolipoyllysine + Thiamin diphosphate (R03316, EC 1.2.4.2). Catalysed by 2-oxoglutarate dehydrogenase E1 component: MMG00_10060. Alternatively: 2-Oxoglutarate + Enzyme N6-(lipoyl)lysine <=> [Dihydrolipoyllysine-residue succinyltransferase] S-succinyldihydrolipoyllysine + CO2 (R01700, EC 1.2.4.2). Catalysed by 2-oxoglutarate dehydrogenase E1 component: MMG00_10060.
5. [Dihydrolipoyllysine-residue succinyltransferase] S-succinyldihydrolipoyllysine => Succinyl-CoA + Enzyme N6-(dihydrolipoyl)lysine. Succinyl-CoA + Enzyme N6-(dihydrolipoyl)lysine <=> CoA + [Dihydrolipoyllysine-residue succinyltransferase] S-succinyldihydrolipoyllysine (R02570, EC 2.3.1.61). Catalysed by 2-oxoglutarate dehydrogenase E2 component (dihydrolipoamide succinyltransferase): odhB (MMG00_10055).
6. Enzyme N6-(dihydrolipoyl)lysine <=> Enzyme N6-(lipoyl)lysine. Enzyme N6-(dihydrolipoyl)lysine + NAD+ <=> Enzyme N6-(lipoyl)lysine + NADH + H+ (R07618, EC 1.8.1.4). Catalysed by dihydrolipoyl dehydrogenase: lpdA (MMG00_08750), lpdA (MMG00_10050).
7. Succinyl-CoA <=> Succinate. Succinyl-CoA + Acetate <=> Acetyl-CoA + Succinate (R10343, EC 2.8.3.18). Catalysed by succinyl-CoA:acetate CoA-transferase: MMG00_10580, MMG00_13630.
8. Succinate <=> Fumarate. Quinone + Succinate <=> Hydroquinone + Fumarate (R02164, EC 1.3.5.1). Catalysed by succinate dehydrogenase flavoprotein subunit: sdhA (MMG00_03465), sdhA (MMG00_05005); succinate dehydrogenase iron-sulfur subunit: MMG00_05000; succinate dehydrogenase cytochrome b subunit: sdhC (MMG00_05015); succinate dehydrogenase membrane anchor subunit: sdhD (MMG00_05010).
9. Fumarate <=> (S)-Malate. (S)-Malate <=> Fumarate + H2O (R01082, EC 4.2.1.2). Catalysed by fumarate hydratase subunit alpha: MMG00_03485; fumarate hydratase subunit beta: MMG00_03490; fumarate hydratase, class II: fumC (MMG00_05095).
10. (S)-Malate <=> Oxaloacetate. (S)-Malate + NAD+ <=> Oxaloacetate + NADH + H+ (R00342, EC 1.1.1.37). Catalysed by malate dehydrogenase: MMG00_01240. Alternatively: (S)-Malate + Quinone <=> Oxaloacetate + Hydroquinone (R00361, EC 1.1.5.4). Catalysed by malate dehydrogenase (quinone): mqo (MMG00_08920).

Reaction sequence 3 (genes listed for only part of it):
1. GTP <=> Formamidopyrimidine nucleoside triphosphate. GTP + H2O <=> Formamidopyrimidine nucleoside triphosphate (R00428, EC 3.5.4.16). Catalysed by GTP cyclohydrolase IB: folE2 (MMG00_07445).
2. Formamidopyrimidine nucleoside triphosphate <=> 2,5-Diaminopyrimidine nucleoside triphosphate. Formamidopyrimidine nucleoside triphosphate + H2O <=> 2,5-Diaminopyrimidine nucleoside triphosphate + Formate (R05046, EC 3.5.4.16). Catalysed by GTP cyclohydrolase IB: folE2.
3. 2,5-Diaminopyrimidine nucleoside triphosphate <=> 2,5-Diamino-6-(5'-triphosphoryl-3',4'-trihydroxy-2'-oxopentyl)-amino-4-oxopyrimidine (R05048, EC 3.5.4.16). Catalysed by GTP cyclohydrolase IB: folE2.
4. 2,5-Diamino-6-(5'-triphosphoryl-3',4'-trihydroxy-2'-oxopentyl)-amino-4-oxopyrimidine <=> 7,8-Dihydroneopterin 3'-triphosphate. 7,8-Dihydroneopterin 3'-triphosphate + H2O <=> 2,5-Diamino-6-(5'-triphosphoryl-3',4'-trihydroxy-2'-oxopentyl)-amino-4-oxopyrimidine (R04639, EC 3.5.4.16). Catalysed by GTP cyclohydrolase IB: folE2.
5. 7,8-Dihydroneopterin 3'-triphosphate <=> Dihydroneopterin phosphate. Reaction R04638.
6. Dihydroneopterin phosphate <=> 7,8-Dihydroneopterin. Reaction R04621.
* Alternative to steps 5-6: 7,8-Dihydroneopterin 3'-triphosphate <=> 7,8-Dihydroneopterin. 7,8-Dihydroneopterin 3'-triphosphate + 3 H2O <=> 7,8-Dihydroneopterin + 3 Orthophosphate (R04620, EC 3.1.3.1). Catalysed by alkaline phosphatase: phoA (MMG00_06805).
7. 7,8-Dihydroneopterin <=> 6-(Hydroxymethyl)-7,8-dihydropterin. 7,8-Dihydroneopterin <=> Glycolaldehyde + 6-(Hydroxymethyl)-7,8-dihydropterin (R03504, EC 4.1.2.25). Catalysed by 7,8-dihydroneopterin aldolase/epimerase/oxygenase: folB (MMG00_10320).
8. 6-(Hydroxymethyl)-7,8-dihydropterin <=> 6-Hydroxymethyl-7,8-dihydropterin diphosphate. ATP + 6-(Hydroxymethyl)-7,8-dihydropterin <=> AMP + 6-Hydroxymethyl-7,8-dihydropterin diphosphate (R03503, EC 2.7.6.3). Catalysed by 2-amino-4-hydroxy-6-hydroxymethyldihydropteridine diphosphokinase: folK (MMG00_11395).
9. From the product of step 7: 6-(Hydroxymethyl)-7,8-dihydropterin <=> Dihydropteroate. 6-(Hydroxymethyl)-7,8-dihydropterin + 4-Aminobenzoate <=> Dihydropteroate + H2O (R03066, EC 2.5.1.15). Catalysed by dihydropteroate synthase: folP (MMG00_09375).
10. From the product of step 8: 6-Hydroxymethyl-7,8-dihydropterin diphosphate <=> Dihydropteroate. 6-Hydroxymethyl-7,8-dihydropterin diphosphate + 4-Aminobenzoate <=> Diphosphate + Dihydropteroate (R03067, EC 2.5.1.15). Catalysed by dihydropteroate synthase: folP.
11. Dihydropteroate <=> Dihydrofolate. ATP + Dihydropteroate + L-Glutamate <=> ADP + Orthophosphate + Dihydrofolate (R02237, EC 6.3.2.12, 6.3.2.17). Catalysed by dihydrofolate synthase / folylpolyglutamate synthase: folC (MMG00_00920).
12. Dihydrofolate <=> Tetrahydrofolate. Tetrahydrofolate + NAD+ <=> Dihydrofolate + NADH + H+ (R00936, EC 1.5.1.3). Catalysed by dihydrofolate reductase: folA (MMG00_03815). Alternatively: Tetrahydrofolate + NADP+ <=> Dihydrofolate + NADPH + H+ (R00939, EC 1.5.1.3). Catalysed by dihydrofolate reductase: folA.

Reaction sequence 4:
1. Pyruvate <=> (S)-2-Acetolactate. (S)-2-Acetolactate + CO2 <=> 2 Pyruvate (R00226, EC 2.2.1.6). Catalysed by acetolactate synthase I/II/III large subunit: MMG00_00085, MMG00_00300, ilvB (MMG00_02805), MMG00_07060, MMG00_11840; acetolactate synthase I/III small subunit: ilvN (MMG00_02800).
2. (S)-2-Acetolactate <=> 3-Hydroxy-3-methyl-2-oxobutanoic acid (R05071, EC 1.1.1.86). Catalysed by ketol-acid reductoisomerase: ilvC (MMG00_02795).
3. 3-Hydroxy-3-methyl-2-oxobutanoic acid => (R)-2,3-Dihydroxy-3-methylbutanoate. (R)-2,3-Dihydroxy-3-methylbutanoate + NADP+ <=> 3-Hydroxy-3-methyl-2-oxobutanoic acid + NADPH + H+ (R04440, EC 1.1.1.86). Catalysed by ketol-acid reductoisomerase: ilvC.
* Alternative to steps 2-3: (S)-2-Acetolactate => (R)-2,3-Dihydroxy-3-methylbutanoate. (R)-2,3-Dihydroxy-3-methylbutanoate + NADP+ <=> (S)-2-Acetolactate + NADPH + H+ (R04439, EC 1.1.1.86). Catalysed by ketol-acid reductoisomerase: ilvC.
4. (R)-2,3-Dihydroxy-3-methylbutanoate <=> 3-Methyl-2-oxobutanoic acid. (R)-2,3-Dihydroxy-3-methylbutanoate <=> 3-Methyl-2-oxobutanoic acid + H2O (R04441, EC 4.2.1.9). Catalysed by dihydroxy-acid dehydratase: ilvD (MMG00_03230).
5. 3-Methyl-2-oxobutanoic acid <=> L-Valine. L-Valine + 2-Oxoglutarate <=> 3-Methyl-2-oxobutanoic acid + L-Glutamate (R01214, EC 2.6.1.42). Catalysed by branched-chain amino acid aminotransferase: MMG00_07315.
6. New starting compound: 2-Oxobutanoate <=> (S)-2-Aceto-2-hydroxybutanoate. Pyruvate + 2-Oxobutanoate <=> (S)-2-Aceto-2-hydroxybutanoate + CO2 (R08648, EC 2.2.1.6). Catalysed by acetolactate synthase I/II/III large subunit: MMG00_00085, MMG00_00300, ilvB, MMG00_07060, MMG00_11840; acetolactate synthase I/III small subunit: ilvN.
7. (S)-2-Aceto-2-hydroxybutanoate <=> (R)-3-Hydroxy-3-methyl-2-oxopentanoate (R05069, EC 1.1.1.86). Catalysed by ketol-acid reductoisomerase: ilvC.
8. (R)-3-Hydroxy-3-methyl-2-oxopentanoate => (R)-2,3-Dihydroxy-3-methylpentanoate. (R)-2,3-Dihydroxy-3-methylpentanoate + NADP+ <=> (R)-3-Hydroxy-3-methyl-2-oxopentanoate + NADPH + H+ (R05068, EC 1.1.1.86). Catalysed by ketol-acid reductoisomerase: ilvC.
9. (R)-2,3-Dihydroxy-3-methylpentanoate <=> (S)-3-Methyl-2-oxopentanoic acid. (R)-2,3-Dihydroxy-3-methylpentanoate <=> (S)-3-Methyl-2-oxopentanoic acid + H2O (R05070, EC 4.2.1.9). Catalysed by dihydroxy-acid dehydratase: ilvD.
10. (S)-3-Methyl-2-oxopentanoic acid <=> L-Isoleucine. L-Isoleucine + 2-Oxoglutarate <=> (S)-3-Methyl-2-oxopentanoic acid + L-Glutamate (R02199, EC 2.6.1.42). Catalysed by branched-chain amino acid aminotransferase: MMG00_07315.

Reaction sequence 5:
1. 5-Phospho-alpha-D-ribose 1-diphosphate + L-Glutamine <=> 5-Phosphoribosylamine. 5-Phosphoribosylamine + Diphosphate + L-Glutamate <=> L-Glutamine + 5-Phospho-alpha-D-ribose 1-diphosphate + H2O (R01072, EC 2.4.2.14). Catalysed by amidophosphoribosyltransferase: purF (MMG00_04055).
2. 5-Phosphoribosylamine <=> 5'-Phosphoribosylglycinamide. ATP + 5-Phosphoribosylamine + Glycine <=> ADP + Orthophosphate + 5'-Phosphoribosylglycinamide (R04144, EC 6.3.4.13). Catalysed by phosphoribosylamine---glycine ligase: purD (MMG00_04195).
3. 5'-Phosphoribosylglycinamide <=> 5'-Phosphoribosyl-N-formylglycinamide. 10-Formyltetrahydrofolate + 5'-Phosphoribosylglycinamide <=> Tetrahydrofolate + 5'-Phosphoribosyl-N-formylglycinamide (R04325, EC 2.1.2.2). Catalysed by phosphoribosylglycinamide formyltransferase 1: purN (MMG00_04065).
4. 5'-Phosphoribosyl-N-formylglycinamide <=> 2-(Formamido)-N1-(5'-phosphoribosyl)acetamidine. ATP + 5'-Phosphoribosyl-N-formylglycinamide + L-Glutamine + H2O <=> ADP + Orthophosphate + 2-(Formamido)-N1-(5'-phosphoribosyl)acetamidine + L-Glutamate (R04463, EC 6.3.5.3). Catalysed by phosphoribosylformylglycinamidine synthase: MMG00_04045.
5. 2-(Formamido)-N1-(5'-phosphoribosyl)acetamidine <=> Aminoimidazole ribotide. ATP + 2-(Formamido)-N1-(5'-phosphoribosyl)acetamidine <=> ADP + Orthophosphate + Aminoimidazole ribotide (R04208, EC 6.3.3.1). Catalysed by phosphoribosylformylglycinamidine cyclo-ligase: purM (MMG00_04060).
6. Aminoimidazole ribotide <=> 5-Carboxyamino-1-(5-phospho-D-ribosyl)imidazole. ATP + Aminoimidazole ribotide + HCO3- <=> ADP + Orthophosphate + 5-Carboxyamino-1-(5-phospho-D-ribosyl)imidazole (R07404, EC 6.3.4.18). Catalysed by 5-(carboxyamino)imidazole ribonucleotide synthase: purK (MMG00_04040).
7. 5-Carboxyamino-1-(5-phospho-D-ribosyl)imidazole <=> 1-(5-Phospho-D-ribosyl)-5-amino-4-imidazolecarboxylate (R07405, EC 5.4.99.18). Catalysed by 5-(carboxyamino)imidazole ribonucleotide mutase: purE (MMG00_04035).
8. 1-(5-Phospho-D-ribosyl)-5-amino-4-imidazolecarboxylate <=> 1-(5'-Phosphoribosyl)-5-amino-4-(N-succinocarboxamide)-imidazole. ATP + 1-(5-Phospho-D-ribosyl)-5-amino-4-imidazolecarboxylate + L-Aspartate <=> ADP + Orthophosphate + 1-(5'-Phosphoribosyl)-5-amino-4-(N-succinocarboxamide)-imidazole (R04591, EC 6.3.2.6). Catalysed by phosphoribosylaminoimidazole-succinocarboxamide synthase: MMG00_04050.
9. 1-(5'-Phosphoribosyl)-5-amino-4-(N-succinocarboxamide)-imidazole <=> 1-(5'-Phosphoribosyl)-5-amino-4-imidazolecarboxamide. 1-(5'-Phosphoribosyl)-5-amino-4-(N-succinocarboxamide)-imidazole <=> Fumarate + 1-(5'-Phosphoribosyl)-5-amino-4-imidazolecarboxamide (R04559, EC 4.3.2.2). Catalysed by adenylosuccinate lyase: purB (MMG00_06260).
10. 1-(5'-Phosphoribosyl)-5-amino-4-imidazolecarboxamide <=> 1-(5'-Phosphoribosyl)-5-formamido-4-imidazolecarboxamide. 10-Formyltetrahydrofolate + 1-(5'-Phosphoribosyl)-5-amino-4-imidazolecarboxamide <=> Tetrahydrofolate + 1-(5'-Phosphoribosyl)-5-formamido-4-imidazolecarboxamide (R04560, EC 2.1.2.3). Catalysed by phosphoribosylaminoimidazolecarboxamide formyltransferase / IMP cyclohydrolase: purH (MMG00_04070).
11. 1-(5'-Phosphoribosyl)-5-formamido-4-imidazolecarboxamide <=> IMP. IMP + H2O <=> 1-(5'-Phosphoribosyl)-5-formamido-4-imidazolecarboxamide (R01127, EC 3.5.4.10). Catalysed by phosphoribosylaminoimidazolecarboxamide formyltransferase / IMP cyclohydrolase: purH.

Reaction sequence 6:
1. ADP <=> dADP. dADP + Thioredoxin disulfide + H2O <=> Thioredoxin + ADP (R02017, EC 1.17.4.1). Catalysed by ribonucleoside-diphosphate reductase alpha chain: MMG00_06220, MMG00_10005; ribonucleoside-diphosphate reductase beta chain: MMG00_06215, MMG00_10010.
2. dADP <=> dATP. ATP + dADP <=> ADP + dATP (R01137, EC 2.7.4.6). Catalysed by nucleoside-diphosphate kinase: ndk (MMG00_08340).
3. New starting compound: GDP <=> dGDP. dGDP + Thioredoxin disulfide + H2O <=> GDP + Thioredoxin (R02019, EC 1.17.4.1). Catalysed by ribonucleoside-diphosphate reductase alpha chain: MMG00_06220, MMG00_10005; ribonucleoside-diphosphate reductase beta chain: MMG00_06215, MMG00_10010.
4. dGDP <=> dGTP. ATP + dGDP <=> ADP + dGTP (R01857, EC 2.7.4.6). Catalysed by nucleoside-diphosphate kinase: ndk.
5. New starting compound: CDP <=> dCDP. dCDP + Thioredoxin disulfide + H2O <=> Thioredoxin + CDP (R02024, EC 1.17.4.1). Catalysed by ribonucleoside-diphosphate reductase alpha chain: MMG00_06220, MMG00_10005; ribonucleoside-diphosphate reductase beta chain: MMG00_06215, MMG00_10010.
6. dCDP <=> dCTP. ATP + dCDP <=> ADP + dCTP (R02326, EC 2.7.4.6). Catalysed by nucleoside-diphosphate kinase: ndk.
7. New starting compound: UDP <=> dUDP. dUDP + Thioredoxin disulfide + H2O <=> Thioredoxin + UDP (R02018, EC 1.17.4.1). Catalysed by ribonucleoside-diphosphate reductase alpha chain: MMG00_06220, MMG00_10005; ribonucleoside-diphosphate reductase beta chain: MMG00_06215, MMG00_10010.
8. dUDP <=> dUTP. ATP + dUDP <=> ADP + dUTP (R02331, EC 2.7.4.6). Catalysed by nucleoside-diphosphate kinase: ndk.

Reaction sequence 7:
1. Oxaloacetate <=> Phosphoenolpyruvate. ATP + Oxaloacetate <=> ADP + Phosphoenolpyruvate + CO2 (R00341, EC 4.1.1.49). Catalysed by phosphoenolpyruvate carboxykinase (ATP): pckA (MMG00_01075).
2. Phosphoenolpyruvate <=> 2-Phospho-D-glycerate. 2-Phospho-D-glycerate <=> Phosphoenolpyruvate + H2O (R00658, EC 4.2.1.11). Catalysed by enolase 1/2/3: eno (MMG00_11620).
3. 2-Phospho-D-glycerate <=> 3-Phospho-D-glycerate (R01518, EC 5.4.2.12). Catalysed by 2,3-bisphosphoglycerate-independent phosphoglycerate mutase: gpmI (MMG00_00975).
4. 3-Phospho-D-glycerate <=> 3-Phospho-D-glyceroyl phosphate. ATP + 3-Phospho-D-glycerate <=> ADP + 3-Phospho-D-glyceroyl phosphate (R01512, EC 2.7.2.3). Catalysed by phosphoglycerate kinase: MMG00_07625.
5. 3-Phospho-D-glyceroyl phosphate <=> D-Glyceraldehyde 3-phosphate. D-Glyceraldehyde 3-phosphate + Orthophosphate + NAD+ <=> 3-Phospho-D-glyceroyl phosphate + NADH + H+ (R01061, EC 1.2.1.12). Catalysed by glyceraldehyde 3-phosphate dehydrogenase (phosphorylating): gap (MMG00_06145).
6. D-Glyceraldehyde 3-phosphate <=> Glycerone phosphate (R01015, EC 5.3.1.1). Catalysed by triosephosphate isomerase (TIM): tpiA (MMG00_01120).
7. Glycerone phosphate + D-Glyceraldehyde 3-phosphate <=> D-Fructose 1,6-bisphosphate. D-Fructose 1,6-bisphosphate <=> Glycerone phosphate + D-Glyceraldehyde 3-phosphate (R01068, EC 4.1.2.13). Catalysed by fructose-bisphosphate aldolase, class II: fbaA (MMG00_07405).
8. D-Fructose 1,6-bisphosphate <=> D-Fructose 6-phosphate. D-Fructose 1,6-bisphosphate + H2O <=> D-Fructose 6-phosphate + Orthophosphate (R00762, EC 3.1.3.11). Catalysed by fructose-1,6-bisphosphatase I: MMG00_02105.

Reaction sequence 8 (genes listed for only part of it):
1. Oxaloacetate + Propanoyl-CoA <=> 2-Methylcitrate. 2-Methylcitrate + CoA <=> Propanoyl-CoA + Oxaloacetate + H2O (R00931, EC 2.3.3.5). Catalysed by 2-methylcitrate synthase: prpC.
2. 2-Methylcitrate <=> 2-Methyl-trans-aconitate. Reaction R11263.
3. 2-Methyl-trans-aconitate <=> (Z)-But-2-ene-1,2,3-tricarboxylate. Reaction R11264.
* Alternative to steps 2-3: 2-Methylcitrate <=> (Z)-But-2-ene-1,2,3-tricarboxylate. 2-Methylcitrate <=> (Z)-But-2-ene-1,2,3-tricarboxylate + H2O (R04424, EC 4.2.1.79). Catalysed by 2-methylcitrate dehydratase: MMG00_11465, MMG00_12660.
4. (Z)-But-2-ene-1,2,3-tricarboxylate <=> (2S,3R)-3-Hydroxybutane-1,2,3-tricarboxylate. (2S,3R)-3-Hydroxybutane-1,2,3-tricarboxylate <=> (Z)-But-2-ene-1,2,3-tricarboxylate + H2O (R04425, EC 4.2.1.99). Catalysed by aconitate hydratase A / 2-methylisocitrate dehydratase: acnA.
5. (2S,3R)-3-Hydroxybutane-1,2,3-tricarboxylate <=> Succinate. (2S,3R)-3-Hydroxybutane-1,2,3-tricarboxylate <=> Pyruvate + Succinate (R00409, EC 4.1.3.30). Catalysed by methylisocitrate lyase: prpB (MMG00_11455).
6. Succinate <=> Fumarate. Reaction R02164 (sdhA, MMG00_05000, sdhC, sdhD), as in step 8 of reaction sequence 2.
7. Fumarate <=> (S)-Malate. Reaction R01082 (MMG00_03485, MMG00_03490, fumC), as in step 9 of reaction sequence 2.
8. (S)-Malate <=> Oxaloacetate. Reaction R00342 (MMG00_01240), as in step 10 of reaction sequence 2. Alternatively: Reaction R00361 (mqo), as in step 10 of reaction sequence 2.

Reaction sequence 9:
1. L-Aspartate <=> 4-Phospho-L-aspartate. ATP + L-Aspartate <=> ADP + 4-Phospho-L-aspartate (R00480, EC 2.7.2.4). Catalysed by aspartate kinase: MMG00_07205.
2. 4-Phospho-L-aspartate <=> L-Aspartate 4-semialdehyde. L-Aspartate 4-semialdehyde + Orthophosphate + NADP+ <=> 4-Phospho-L-aspartate + NADPH + H+ (R02291, EC 1.2.1.11). Catalysed by aspartate-semialdehyde dehydrogenase: asd (MMG00_03715).
3. L-Aspartate 4-semialdehyde <=> (2S,4S)-4-Hydroxy-2,3,4,5-tetrahydrodipicolinate. L-Aspartate 4-semialdehyde + Pyruvate <=> (2S,4S)-4-Hydroxy-2,3,4,5-tetrahydrodipicolinate + H2O (R10147, EC 4.3.3.7). Catalysed by 4-hydroxy-tetrahydrodipicolinate synthase: MMG00_02590, dapA (MMG00_07670).
4. (2S,4S)-4-Hydroxy-2,3,4,5-tetrahydrodipicolinate <=> 2,3,4,5-Tetrahydrodipicolinate. 2,3,4,5-Tetrahydrodipicolinate + NAD+ + H2O <=> (2S,4S)-4-Hydroxy-2,3,4,5-tetrahydrodipicolinate + NADH + H+ (R04198, EC 1.17.1.8). Catalysed by 4-hydroxy-tetrahydrodipicolinate reductase: dapB (MMG00_14100). Alternatively: 2,3,4,5-Tetrahydrodipicolinate + NADP+ + H2O <=> (2S,4S)-4-Hydroxy-2,3,4,5-tetrahydrodipicolinate + NADPH + H+ (R04199, EC 1.17.1.8). Catalysed by 4-hydroxy-tetrahydrodipicolinate reductase: dapB.
5. 2,3,4,5-Tetrahydrodipicolinate <=> L-2-Amino-6-oxoheptanedioate. L-2-Amino-6-oxoheptanedioate <=> 2,3,4,5-Tetrahydrodipicolinate + H2O (R04336). Non-enzymatic.
6. L-2-Amino-6-oxoheptanedioate <=> meso-2,6-Diaminoheptanedioate. meso-2,6-Diaminoheptanedioate + NADP+ + H2O <=> L-2-Amino-6-oxoheptanedioate + Ammonia + NADPH + H+ (R02755, EC 1.4.1.16). Catalysed by diaminopimelate dehydrogenase: MMG00_08780.
7. meso-2,6-Diaminoheptanedioate <=> L-Lysine. meso-2,6-Diaminoheptanedioate <=> L-Lysine + CO2 (R00451, EC 4.1.1.20). Catalysed by diaminopimelate decarboxylase: lysA (MMG00_11895).

Reaction sequence 10:
1. Phosphoenolpyruvate + D-Erythrose 4-phosphate <=> 2-Dehydro-3-deoxy-D-arabino-heptonate 7-phosphate. Phosphoenolpyruvate + D-Erythrose 4-phosphate + H2O <=> 2-Dehydro-3-deoxy-D-arabino-heptonate 7-phosphate + Orthophosphate (R01826, EC 2.5.1.54). Catalysed by 3-deoxy-7-phosphoheptulonate synthase: MMG00_02790.
2. 2-Dehydro-3-deoxy-D-arabino-heptonate 7-phosphate <=> 3-Dehydroquinate. 2-Dehydro-3-deoxy-D-arabino-heptonate 7-phosphate <=> 3-Dehydroquinate + Orthophosphate (R03083, EC 4.2.3.4). Catalysed by 3-dehydroquinate synthase: aroB (MMG00_02320).
3. 3-Dehydroquinate <=> 3-Dehydroshikimate. 3-Dehydroquinate <=> 3-Dehydroshikimate + H2O (R03084, EC 4.2.1.10). Catalysed by 3-dehydroquinate dehydratase II: aroQ (MMG00_01270).
4. 3-Dehydroshikimate <=> Shikimate. Shikimate + NADP+ <=> 3-Dehydroshikimate + NADPH + H+ (R02413, EC 1.1.1.25). Catalysed by shikimate dehydrogenase: aroE (MMG00_07655).
5. Shikimate <=> Shikimate 3-phosphate. ATP + Shikimate <=> ADP + Shikimate 3-phosphate (R02412, EC 2.7.1.71). Catalysed by shikimate kinase: MMG00_02315.
6. Shikimate 3-phosphate <=> 5-O-(1-Carboxyvinyl)-3-phosphoshikimate. Phosphoenolpyruvate + Shikimate 3-phosphate <=> Orthophosphate + 5-O-(1-Carboxyvinyl)-3-phosphoshikimate (R03460, EC 2.5.1.19). Catalysed by 3-phosphoshikimate 1-carboxyvinyltransferase: aroA (MMG00_11415).
7. 5-O-(1-Carboxyvinyl)-3-phosphoshikimate <=> Chorismate. 5-O-(1-Carboxyvinyl)-3-phosphoshikimate <=> Chorismate + Orthophosphate (R01714, EC 4.2.3.5). Catalysed by chorismate synthase: aroC (MMG00_06190).

Reaction sequence 11:
1. D-Fructose 6-phosphate <=> D-Glucosamine 6-phosphate. L-Glutamine + D-Fructose 6-phosphate <=> L-Glutamate + D-Glucosamine 6-phosphate (R00768, EC 2.6.1.16). Catalysed by glutamine---fructose-6-phosphate transaminase (isomerizing): MMG00_02775, glmS (MMG00_05720).
2. D-Glucosamine 6-phosphate <=> alpha-D-Glucosamine 1-phosphate. alpha-D-Glucosamine 1-phosphate <=> D-Glucosamine 6-phosphate (R02060, EC 5.4.2.10). Catalysed by phosphoglucosamine mutase: glmM (MMG00_03685).
3. alpha-D-Glucosamine 1-phosphate <=> N-Acetyl-alpha-D-glucosamine 1-phosphate. Acetyl-CoA + alpha-D-Glucosamine 1-phosphate <=> CoA + N-Acetyl-alpha-D-glucosamine 1-phosphate (R05332, EC 2.3.1.157). Catalysed by bifunctional UDP-N-acetylglucosamine pyrophosphorylase / glucosamine-1-phosphate N-acetyltransferase: glmU (MMG00_13655).
4. N-Acetyl-alpha-D-glucosamine 1-phosphate <=> UDP-N-acetyl-alpha-D-glucosamine. UTP + N-Acetyl-alpha-D-glucosamine 1-phosphate <=> Diphosphate + UDP-N-acetyl-alpha-D-glucosamine (R00416, EC 2.7.7.23). Catalysed by bifunctional UDP-N-acetylglucosamine pyrophosphorylase / glucosamine-1-phosphate N-acetyltransferase: glmU.
5. UDP-N-acetyl-alpha-D-glucosamine <=> UDP-N-acetyl-3-(1-carboxyvinyl)-D-glucosamine. Phosphoenolpyruvate + UDP-N-acetyl-alpha-D-glucosamine <=> UDP-N-acetyl-3-(1-carboxyvinyl)-D-glucosamine + Orthophosphate (R00660, EC 2.5.1.7). Catalysed by UDP-N-acetylglucosamine 1-carboxyvinyltransferase: murA (MMG00_04300).
6. UDP-N-acetyl-3-(1-carboxyvinyl)-D-glucosamine <=> UDP-N-acetylmuramate. UDP-N-acetylmuramate + NAD+ <=> UDP-N-acetyl-3-(1-carboxyvinyl)-D-glucosamine + NADH + H+ (R03191, EC 1.3.1.98). Catalysed by UDP-N-acetylmuramate dehydrogenase: murB (MMG00_02125). Alternatively: UDP-N-acetylmuramate + NADP+ <=> UDP-N-acetyl-3-(1-carboxyvinyl)-D-glucosamine + NADPH + H+ (R03192, EC 1.3.1.98). Catalysed by UDP-N-acetylmuramate dehydrogenase: murB.

Reaction sequence 12:
1. L-Glutamate <=> N-Acetyl-L-glutamate. Acetyl-CoA + L-Glutamate <=> CoA + N-Acetyl-L-glutamate (R00259, EC 2.3.1.1). Catalysed by glutamate N-acetyltransferase / amino-acid N-acetyltransferase: argJ (MMG00_06850).
2. N-Acetyl-L-glutamate <=> N-Acetyl-L-glutamate 5-phosphate. ATP + N-Acetyl-L-glutamate <=> ADP + N-Acetyl-L-glutamate 5-phosphate (R02649, EC 2.7.2.8). Catalysed by acetylglutamate kinase: argB (MMG00_06845).
3. N-Acetyl-L-glutamate 5-phosphate <=> N-Acetyl-L-glutamate 5-semialdehyde. N-Acetyl-L-glutamate 5-semialdehyde + Orthophosphate + NADP+ <=> N-Acetyl-L-glutamate 5-phosphate + NADPH + H+ (R03443, EC 1.2.1.38). Catalysed by N-acetyl-gamma-glutamyl-phosphate reductase: argC (MMG00_06855).
4. N-Acetyl-L-glutamate 5-semialdehyde <=> N-Acetylornithine. N-Acetylornithine + 2-Oxoglutarate <=> N-Acetyl-L-glutamate 5-semialdehyde + L-Glutamate (R02283, EC 2.6.1.11). Catalysed by acetylornithine/N-succinyldiaminopimelate aminotransferase: MMG00_06840.

The pathway described above: Metabolic pathways - Ignatzschineria rhizosphaerae
KEGG pathway ign01100
Class: Pathway map
